A KEGG organism pathway
Organism: Aeromonas hydrophila pc104A (Prokaryotes > Bacteria > other Gammaproteobacteria > Aeromonas)
Derived from the reference map by orthology, which does not show that the pathway is active here.

[Reactions]
Succinate + Quinone => Fumarate + Hydroquinone. Quinone + Succinate <=> Hydroquinone + Fumarate (R02164, EC 1.3.5.1). Catalysed by succinate dehydrogenase flavoprotein subunit: sdhA (V429_10705); succinate dehydrogenase iron-sulfur subunit: sdhB (V429_10710); succinate dehydrogenase cytochrome b subunit: V429_10695; succinate dehydrogenase membrane anchor subunit: sdhD (V429_10700); succinate dehydrogenase flavoprotein subunit: V429_17880; succinate dehydrogenase iron-sulfur subunit: V429_17885; succinate dehydrogenase subunit C: V429_17890; succinate dehydrogenase subunit D: V429_17895.
Ubiquinone + NADH + H+ => Ubiquinol + NAD+. Ubiquinone + NADH + H+ + 4 H+ <=> Ubiquinol + NAD+ + 4 H+ (R11945, EC 7.1.1.2). Catalysed by NADH-quinone oxidoreductase subunit B: V429_10065; NADH-quinone oxidoreductase subunit E: V429_10055; NADH-quinone oxidoreductase subunit F: V429_10050; NADH-quinone oxidoreductase subunit G: V429_10045; NADH-quinone oxidoreductase subunit H: V429_10040; NADH-quinone oxidoreductase subunit I: V429_10035; NADH-quinone oxidoreductase subunit J: V429_10030; NADH-quinone oxidoreductase subunit K: V429_10025; NADH-quinone oxidoreductase subunit L: V429_10020; NADH-quinone oxidoreductase subunit M: V429_10015; NADH-quinone oxidoreductase subunit N: V429_10010; NADH-quinone oxidoreductase subunit C/D: V429_10060.

[Other genes on the map]
V429_10070: NADH-quinone oxidoreductase subunit
V429_14235: NADH dehydrogenase [K03885; EC 1.6.5.9]
V429_21575: ubiquinol-cytochrome

The pathway described above: Oxidative phosphorylation - Aeromonas hydrophila pc104A
KEGG pathway ahp00190
Class: Metabolism > Energy metabolism

[Modules complete in this genome]
Fumarate reductase, prokaryotes (M00150)
Cytochrome c oxidase, cbb3-type (M00156)
Cytochrome bd ubiquinol oxidase (M00153)
NADH:quinone oxidoreductase, prokaryotes (M00144)
Succinate dehydrogenase, prokaryotes (M00149)
F-type ATPase, prokaryotes and chloroplasts (M00157)
